Organism: Methylibium sp. Pch-M
Category: Metabolite Pathway / Metabolic
Propagated by homology from SMP0000984

Summary
Threhalose biosynthesis begins with an Alpha-D-glucose-1-phosphate interacting with an ATP through a glucose-1-phosphate adenylyltransferase resulting in the release of a pyrophosphate and an ADP-glucose. The latter compound interacts in a reversible reaction with an amylose through a glycogen synthase resulting in the release of an ADP and an amylose. Amylose then interacts in a reversible reaction with 1,4-α-glucan branching enzyme resulting in a glycogen Glycogen can also be produced by a reversible reaction with Amylose through a maltodextrin phosphorylase, releasing a phosphate and a glycogen. Glycogen is then transformed into trehalose through a glycogen debranching enzyme. Alpha Alpha Trehalose can be degraded by reacting with with a water molecule through a cytoplasmic trehalase resulting in the release of a Beta-D-glucose and an Alpha-D-glucose.phosphorylated resulting in a Beta-D-glucose 6-phosphate. This compound is phosphorylated and can then join glycolysis Alpha Alpha Trehalose can be degraded in the periplasmic space by reacting with with a water molecule through a periplasmic trehalase resulting in the release of a Beta-D-glucose and an Alpha-D-glucose. The beta-D-glucose can be transported into the cytosol through a PTS permease where it is phosphorylated resulting in a Beta-D-glucose 6-phosphate. This compound can then join glycolysis

Pathway: Secondary Metabolites: Trehalose Biosynthesis and Metabolism (SMP0450653)